Pathway: Nitrogen cycle - Bacillus anthracis SVA11
KEGG pathway bans01310
Organism: Bacillus anthracis SVA11 (Prokaryotes > Bacteria > Bacilli > Bacillus)
The steps and any description are KEGG's general ones. This genome's genes are matched to them by orthology.
Class: Pathway map

Assimilatory nitrate reduction, nitrate => ammonia (module M00531, partly present):
(1) Nitrate => Nitrite. Nitrite + Acceptor + H2O <=> Nitrate + Reduced acceptor (R00798, EC 1.7.99.-). Catalysed by nitrate reductase / nitrite oxidoreductase, alpha subunit: BAPAT_2032; nitrate reductase / nitrite oxidoreductase, beta subunit: BAPAT_2033; nitrate reductase gamma subunit: BAPAT_2035.
(2) Nitrite => Ammonia. Ammonia + 2 H2O + 6 Oxidized ferredoxin <=> Nitrite + 6 Reduced ferredoxin + 6 H+ (R00790, EC 1.7.7.1). Catalysed by ferredoxin-nitrite reductase: BAPAT_1361. Alternatively: Ammonia + 3 NAD+ + 2 H2O <=> Nitrite + 3 NADH + 3 H+ (R00787, EC 1.7.1.4). Catalysed by nitrite reductase [NAD(P)H] small subunit: BAPAT_2051; nitrite reductase [NAD(P)H] large subunit: BAPAT_2052. Alternatively: Ammonia + 3 NADP+ + 2 H2O <=> Nitrite + 3 NADPH + 3 H+ (R00789, EC 1.7.1.4). Catalysed by nitrite reductase [NAD(P)H] small subunit: BAPAT_2051; nitrite reductase [NAD(P)H] large subunit: BAPAT_2052.

Further reactions:
  Nitrate => Nitrite. Nitrate + Hydroquinone <=> Nitrite + Quinone + H2O (R09497, EC 1.7.5.1). Catalysed by nitrate reductase / nitrite oxidoreductase, alpha subunit: BAPAT_2032; nitrate reductase / nitrite oxidoreductase, beta subunit: BAPAT_2033; nitrate reductase gamma subunit: BAPAT_2035.
